Fructose and mannose metabolism - Neisseria meningitidis G2136 (serogroup B)
KEGG pathway nmd00051
Organism: Neisseria meningitidis G2136 (serogroup B) (Prokaryotes > Bacteria > Betaproteobacteria > Neisseria)
Genes are placed on KEGG's reference pathway by orthology. The organism may not use every step.
Only part of this genome's gene assignments is listed here.
Class: Metabolism > Carbohydrate metabolism

Reactions:
- D-Fructose 1,6-bisphosphate <=> D-Glyceraldehyde 3-phosphate. D-Fructose 1,6-bisphosphate <=> Glycerone phosphate + D-Glyceraldehyde 3-phosphate (R01068, EC 4.1.2.13). Catalysed by fructose-bisphosphate aldolase, class II: fba (NMBG2136_0351).
- D-Glyceraldehyde 3-phosphate <=> Glycerone phosphate (R01015, EC 5.3.1.1). Catalysed by triosephosphate isomerase (TIM): tpiA (NMBG2136_0333).
- D-Fructose 1-phosphate <=> Glycerone phosphate + D-Glyceraldehyde (R02568, EC 4.1.2.13). Catalysed by fructose-bisphosphate aldolase, class II: fba.
- D-Mannose => D-Mannose 6-phosphate. Protein N(pi)-phospho-L-histidine + D-Mannose <=> Protein histidine + D-Mannose 6-phosphate (R02630, EC 2.7.1.191). Catalysed by mannose PTS system EIIA component: NMBG2136_1947.
